A KEGG organism pathway
Organism: Halomonas sp. SH5A2 (Prokaryotes > Bacteria > other Gammaproteobacteria > Halomonas)
The steps and any description are KEGG's general ones. This genome's genes are matched to them by orthology.

Reaction sequence 1
1) L-Aspartate => 4-Phospho-L-aspartate. ATP + L-Aspartate <=> ADP + 4-Phospho-L-aspartate (R00480, EC 2.7.2.4). Catalysed by aspartate kinase: HXW73_03620.
2) 4-Phospho-L-aspartate => L-Aspartate 4-semialdehyde. L-Aspartate 4-semialdehyde + Orthophosphate + NADP+ <=> 4-Phospho-L-aspartate + NADPH + H+ (R02291, EC 1.2.1.11). Catalysed by aspartate-semialdehyde dehydrogenase: asd (HXW73_09895).
3) L-Aspartate 4-semialdehyde => (2S,4S)-4-Hydroxy-2,3,4,5-tetrahydrodipicolinate. L-Aspartate 4-semialdehyde + Pyruvate <=> (2S,4S)-4-Hydroxy-2,3,4,5-tetrahydrodipicolinate + H2O (R10147, EC 4.3.3.7). Catalysed by 4-hydroxy-tetrahydrodipicolinate synthase: HXW73_04550, HXW73_14355.
4) (2S,4S)-4-Hydroxy-2,3,4,5-tetrahydrodipicolinate => 2,3,4,5-Tetrahydrodipicolinate. 2,3,4,5-Tetrahydrodipicolinate + NAD+ + H2O <=> (2S,4S)-4-Hydroxy-2,3,4,5-tetrahydrodipicolinate + NADH + H+ (R04198, EC 1.17.1.8). Catalysed by 4-hydroxy-tetrahydrodipicolinate reductase: dapB (HXW73_01425). Alternatively: 2,3,4,5-Tetrahydrodipicolinate + NADP+ + H2O <=> (2S,4S)-4-Hydroxy-2,3,4,5-tetrahydrodipicolinate + NADPH + H+ (R04199, EC 1.17.1.8). Catalysed by 4-hydroxy-tetrahydrodipicolinate reductase: dapB.
5) 2,3,4,5-Tetrahydrodipicolinate => N-Succinyl-2-L-amino-6-oxoheptanedioate. Succinyl-CoA + 2,3,4,5-Tetrahydrodipicolinate + H2O <=> CoA + N-Succinyl-2-L-amino-6-oxoheptanedioate (R04365, EC 2.3.1.117). Catalysed by 2,3,4,5-tetrahydropyridine-2,6-dicarboxylate N-succinyltransferase: dapD (HXW73_02440).
6) N-Succinyl-2-L-amino-6-oxoheptanedioate <=> N-Succinyl-LL-2,6-diaminoheptanedioate. N-Succinyl-LL-2,6-diaminoheptanedioate + 2-Oxoglutarate <=> N-Succinyl-2-L-amino-6-oxoheptanedioate + L-Glutamate (R04475, EC 2.6.1.17). Catalysed by acetylornithine/N-succinyldiaminopimelate aminotransferase: HXW73_04170; N-succinyldiaminopimelate aminotransferase: dapC (HXW73_02450).
7) N-Succinyl-LL-2,6-diaminoheptanedioate => LL-2,6-Diaminoheptanedioate. N-Succinyl-LL-2,6-diaminoheptanedioate + H2O <=> Succinate + LL-2,6-Diaminoheptanedioate (R02734, EC 3.5.1.18). Catalysed by succinyl-diaminopimelate desuccinylase: dapE (HXW73_02435).
8) LL-2,6-Diaminoheptanedioate <=> meso-2,6-Diaminoheptanedioate (R02735, EC 5.1.1.7). Catalysed by diaminopimelate epimerase: dapF (HXW73_17105).
9) meso-2,6-Diaminoheptanedioate => L-Lysine. meso-2,6-Diaminoheptanedioate <=> L-Lysine + CO2 (R00451, EC 4.1.1.20). Catalysed by diaminopimelate decarboxylase: lysA (HXW73_17110).

Further reactions
- meso-2,6-Diaminoheptanedioate => UDP-N-acetylmuramoyl-L-alanyl-gamma-D-glutamyl-meso-2,6-diaminopimelate. ATP + UDP-N-acetylmuramoyl-L-alanyl-D-glutamate + meso-2,6-Diaminoheptanedioate <=> ADP + Orthophosphate + UDP-N-acetylmuramoyl-L-alanyl-gamma-D-glutamyl-meso-2,6-diaminopimelate (R02788, EC 6.3.2.13). Catalysed by UDP-N-acetylmuramoyl-L-alanyl-D-glutamate--2,6-diaminopimelate ligase: HXW73_06735.
- UDP-N-acetylmuramoyl-L-alanyl-gamma-D-glutamyl-meso-2,6-diaminopimelate => UDP-N-acetylmuramoyl-L-alanyl-D-glutamyl-6-carboxy-L-lysyl-D-alanyl-D-alanine. ATP + UDP-N-acetylmuramoyl-L-alanyl-gamma-D-glutamyl-meso-2,6-diaminopimelate + D-Alanyl-D-alanine <=> ADP + Orthophosphate + UDP-N-acetylmuramoyl-L-alanyl-D-glutamyl-6-carboxy-L-lysyl-D-alanyl-D-alanine (R04617, EC 6.3.2.10). Catalysed by UDP-N-acetylmuramoyl-tripeptide--D-alanyl-D-alanine ligase: murF (HXW73_06740).
- L-Homoserine <=> L-Aspartate 4-semialdehyde. L-Homoserine + NAD+ <=> L-Aspartate 4-semialdehyde + NADH + H+ (R01773, EC 1.1.1.3). Catalysed by homoserine dehydrogenase: HXW73_02240.
- L-Homoserine <=> L-Aspartate 4-semialdehyde. L-Homoserine + NADP+ <=> L-Aspartate 4-semialdehyde + NADPH + H+ (R01775, EC 1.1.1.3). Catalysed by homoserine dehydrogenase: HXW73_02240.

Name of this pathway: Lysine biosynthesis - Halomonas sp. SH5A2
KEGG pathway hash00300
Class: Metabolism > Amino acid metabolism

Modules complete in this genome
- Lysine biosynthesis, succinyl-DAP pathway, aspartate => lysine (M00016)
